One subsystem of Lactobacillus plantarum strain TIFN101 (Tjmoutinho/Lactobacillus), a genome-scale metabolic model of Lactiplantibacillus plantarum: 7 reactions and 4 genes.
The model file names no subsystems; reactions are grouped by the subsystem or pathway that their identifiers have in BiGG, VMH, KEGG or MetaCyc, so a group may be only a fragment of its pathway.

1. D-erythrose 4-phosphate:NAD+ oxidoreductase, EC 1.2.1.72
   H2O + NAD + D-Erythrose4-phosphate => NADH + 2 H+ + 4-Phosphoerythronate  (cytosol)
   Genes: 1590_._147_._peg_._1400

2. ATP:pyridoxal 5'-phosphotransferase, EC 2.7.1.35
   ATP + Pyridoxal <=> ADP + Pyridoxal phosphate + H+  (cytosol)
   Genes: 1590_._147_._peg_._1164

3. O-Phospho-4-hydroxy-L-threonine phospho-lyase (adding water), EC 4.2.3.1
   H2O + 4-(Phosphonooxy)-threonine => Phosphate + 4-Hydroxy-L-threonine  (cytosol)
   Genes: 1590_._147_._peg_._1903

4. ATP:pyridoxine 5'-phosphotransferase, EC 2.7.1.-, 2.7.1.35
   ATP + Pyridoxol <=> ADP + H+ + Pyridoxine phosphate  (cytosol)
   Genes: 1590_._147_._peg_._1164

5. ATP:pyridoxal 5'-phosphotransferase, EC 2.7.1.35
   ATP + PM <=> ADP + H+ + Pyridoxamine phosphate  (cytosol)
   Genes: 1590_._147_._peg_._1164

6. O-Phospho-4-hydroxy-L-threonine:2-oxoglutarate aminotransferase, EC 2.6.1.52
   2-Oxoglutarate + 4-(Phosphonooxy)-threonine <=> L-Glutamate + 2-Oxo-3-hydroxy-4-phosphobutanoate  (cytosol)
   Genes: 1590_._147_._peg_._2068

7. Pyridoxal 5-phosphate synthase
   L-Glutamine + Glyceraldehyde3-phosphate + D-Ribulose5-phosphate => 3 H2O + Phosphate + Pyridoxal phosphate + L-Glutamate + H+  (cytosol)

Genes: 1590_._147_._peg_._1400, 1590_._147_._peg_._1164, 1590_._147_._peg_._1903, 1590_._147_._peg_._2068

Subsystem: Vitamin B6 metabolism